A KEGG organism pathway
Organism: Halomonas sp. SS10-MC5 (Prokaryotes > Bacteria > other Gammaproteobacteria > Halomonas)
Genes are placed on KEGG's reference pathway by orthology. The organism may not use every step.

[Reaction sequence 1]
Step 1: 3-Phospho-D-glycerate => 3-Phosphonooxypyruvate. 3-Phospho-D-glycerate + NAD+ <=> 3-Phosphonooxypyruvate + NADH + H+ (R01513, EC 1.1.1.95). Catalysed by D-3-phosphoglycerate dehydrogenase / 2-oxoglutarate reductase: I4484_05865, I4484_16990, serA (I4484_00570).
Step 2: 3-Phosphonooxypyruvate => O-Phospho-L-serine. O-Phospho-L-serine + 2-Oxoglutarate <=> 3-Phosphonooxypyruvate + L-Glutamate (R04173, EC 2.6.1.52). Catalysed by phosphoserine aminotransferase: serC (I4484_11960), serC (I4484_16055).
Step 3: O-Phospho-L-serine => L-Serine. O-Phospho-L-serine + H2O <=> L-Serine + Orthophosphate (R00582, EC 3.1.3.3). Catalysed by phosphoserine phosphatase: serB (I4484_14950).

[Reaction sequence 2 (genes listed for only part of it)]
Step 1: Glycine => L-Serine. 5,10-Methylenetetrahydrofolate + Glycine + H2O <=> Tetrahydrofolate + L-Serine (R00945, EC 2.1.2.1). Catalysed by glycine hydroxymethyltransferase: I4484_15440, I4484_01435.
Step 2: L-Serine => Hydroxypyruvate. L-Serine + Glyoxylate <=> Hydroxypyruvate + Glycine (R00588, EC 2.6.1.45). Catalysed by alanine-glyoxylate transaminase / serine-glyoxylate transaminase / serine-pyruvate transaminase: I4484_16405.
Step 3: Hydroxypyruvate => D-Glycerate. D-Glycerate + NAD+ <=> Hydroxypyruvate + NADH + H+ (R01388, EC 1.1.1.29). Catalysed by glycerate dehydrogenase: I4484_11100.
Step 4: D-Glycerate => 2-Phospho-D-glycerate. D-Glycerate + ATP <=> 2-Phospho-D-glycerate + ADP (R08572, EC 2.7.1.165). Catalysed by glycerate 2-kinase: I4484_16230.
Step 5: 2-Phospho-D-glycerate <=> Phosphoenolpyruvate. 2-Phospho-D-glycerate <=> Phosphoenolpyruvate + H2O (R00658, EC 4.2.1.11). Catalysed by enolase 1/2/3: eno (I4484_02870).
Step 6: Phosphoenolpyruvate => Oxaloacetate. Orthophosphate + Oxaloacetate <=> H2O + Phosphoenolpyruvate + CO2 (R00345, EC 4.1.1.31). Catalysed by phosphoenolpyruvate carboxylase: ppc (I4484_08490).
Step 7: Oxaloacetate => (S)-Malate. (S)-Malate + NAD+ <=> Oxaloacetate + NADH + H+ (R00342, EC 1.1.1.37). Catalysed by malate dehydrogenase: I4484_15160.
Step 8: (S)-Malate => L-Malyl-CoA. Reaction R01256. No gene is listed for this step.
Step 9: L-Malyl-CoA => Glyoxylate. Reaction R00473. No gene is listed for this step.
Step 10: Glyoxylate => Glycine. Reaction R00588 (I4484_16405), as in step 2 of reaction sequence 2.

[Reaction sequence 3 (genes listed for only part of it)]
Step 1: D-Ribulose 5-phosphate + Formaldehyde => D-arabino-Hex-3-ulose 6-phosphate. Reaction R05338. No gene is listed for this step.
Step 2: D-arabino-Hex-3-ulose 6-phosphate => D-Fructose 6-phosphate. Reaction R05339. No gene is listed for this step.
Step 3: D-Fructose 6-phosphate => D-Fructose 1,6-bisphosphate. ATP + D-Fructose 6-phosphate <=> ADP + D-Fructose 1,6-bisphosphate (R00756, EC 2.7.1.11). Catalysed by ATP-dependent phosphofructokinase / diphosphate-dependent phosphofructokinase: I4484_13255.
Step 4: D-Fructose 1,6-bisphosphate <=> D-Glyceraldehyde 3-phosphate. D-Fructose 1,6-bisphosphate <=> Glycerone phosphate + D-Glyceraldehyde 3-phosphate (R01068, EC 4.1.2.13). Catalysed by fructose-bisphosphate aldolase, class II: I4484_01935; fructose-bisphosphate aldolase, class I: I4484_01960.

[Further reactions]
- Acetate <=> Acetyl phosphate. ATP + Acetate <=> ADP + Acetyl phosphate (R00315, EC 2.7.2.1). Catalysed by acetate kinase: I4484_06280, I4484_08785.
- Acetyl phosphate <=> Acetyl-CoA. Acetyl-CoA + Orthophosphate <=> CoA + Acetyl phosphate (R00230, EC 2.3.1.8). Catalysed by phosphate acetyltransferase: I4484_08780; phosphate acetyltransferase: pta (I4484_06275).
- Acetate <=> Acetyl-CoA. ATP + Acetate + CoA <=> AMP + Diphosphate + Acetyl-CoA (R00235, EC 6.2.1.1). Catalysed by acetyl-CoA synthetase: I4484_08055, acsA (I4484_08935), acs (I4484_04350).
- (2R)-3-Sulfolactate => 3-Sulfopyruvate. (2R)-3-Sulfolactate + NAD+ <=> 3-Sulfopyruvate + NADH + H+ (R07136, EC 1.1.1.37). Catalysed by malate dehydrogenase: I4484_15160.
- Trimethylamine => 2-(Methylthio)ethanesulfonate. Trimethylamine + Coenzyme M <=> 2-(Methylthio)ethanesulfonate + Dimethylamine (R09124, EC 2.1.1.250). Catalysed by trimethylamine---corrinoid protein Co-methyltransferase: I4484_01145.
- Methanol => Formaldehyde. Methanol + 2 Ferricytochrome cL <=> Formaldehyde + 2 Ferrocytochrome cL + 2 H+ (R01146, EC 1.1.2.10). Catalysed by lanthanide-dependent methanol dehydrogenase: I4484_18720.
- L-Serine => 5,10-Methylenetetrahydromethanopterin. L-Serine + 5,6,7,8-Tetrahydromethanopterin <=> 5,10-Methylenetetrahydromethanopterin + Glycine + H2O (R09099, EC 2.1.2.1). Catalysed by glycine hydroxymethyltransferase: I4484_15440, I4484_01435.
- 2-Phospho-D-glycerate <=> 3-Phospho-D-glycerate (R01518, EC 5.4.2.12). Catalysed by 2,3-bisphosphoglycerate-independent phosphoglycerate mutase: I4484_00145.
- Formate => CO2. Formate + NAD+ <=> H+ + CO2 + NADH (R00519, EC 1.17.1.9). Catalysed by formate dehydrogenase major subunit: fdhF (I4484_14470), fdnG (I4484_20175), fdhF (I4484_20225); formate dehydrogenase iron-sulfur subunit: fdxH (I4484_20180), I4484_20230; formate dehydrogenase subunit delta: I4484_20215; formate dehydrogenase subunit gamma: I4484_20185, I4484_20235.
- Pyruvate => Phosphoenolpyruvate. ATP + Pyruvate + H2O <=> AMP + Phosphoenolpyruvate + Orthophosphate (R00199, EC 2.7.9.2). Catalysed by pyruvate, water dikinase: ppsA (I4484_09955).
- Methylamine => Formaldehyde. Methylamine + H2O + 2 Amicyanin <=> Formaldehyde + Ammonia + 2 Reduced amicyanin + 2 H+ (R00606, EC 1.4.9.1). Catalysed by quinohemoprotein amine dehydrogenase: peaA (I4484_00320).
- Formaldehyde => Formate. Formaldehyde + NAD+ + H2O <=> Formate + NADH + H+ (R00604, EC 1.2.1.46). Catalysed by glutathione-independent formaldehyde dehydrogenase: fdhA (I4484_20260).
- Formaldehyde <=> S-(Hydroxymethyl)glutathione. Glutathione + Formaldehyde <=> S-(Hydroxymethyl)glutathione (R06982, EC 4.4.1.22). Catalysed by S-(hydroxymethyl)glutathione synthase: gfa (I4484_18760).
- S-(Hydroxymethyl)glutathione => S-Formylglutathione. S-(Hydroxymethyl)glutathione + NAD+ <=> S-Formylglutathione + NADH + H+ (R06983, EC 1.1.1.284). Catalysed by S-(hydroxymethyl)glutathione dehydrogenase / alcohol dehydrogenase: I4484_18755, I4484_04990.
- S-Formylglutathione => Formate. S-Formylglutathione + H2O <=> Formate + Glutathione (R00527, EC 3.1.2.12). Catalysed by S-formylglutathione hydrolase: fghA (I4484_04995).

[Compounds on the reference map, across all species]
CO2; Pyruvate; Acetyl-CoA; Acetate; Oxaloacetate; Glycine; Glyoxylate; Formate; L-Serine; Formaldehyde; Phosphoenolpyruvate; L-Tyrosine; D-Fructose 6-phosphate; Tetrahydrofolate; Glycerone phosphate; D-Glyceraldehyde 3-phosphate; Methanol; 5,10-Methylenetetrahydrofolate; (S)-Malate; Hydroxypyruvate; Glycerone; 3-Phospho-D-glycerate; D-Ribulose 5-phosphate; Methylamine; Acetyl phosphate; D-Xylulose 5-phosphate; CO; D-Glycerate; 2-Oxoadipate; D-Fructose 1,6-bisphosphate; Tyramine; Dimethylamine; Trimethylamine; Sulfoacetaldehyde; 2-Phospho-D-glycerate; Methanofuran; Coenzyme F420; Formylmethanofuran; O-Phospho-L-serine; S-Formylglutathione; N-Methyl-L-glutamate; Reduced coenzyme F420; Trimethylamine N-oxide; 5,6,7,8-Tetrahydromethanopterin; 5-Formyl-5,6,7,8-tetrahydromethanopterin; Methane; 3-Phosphonooxypyruvate; Coenzyme M; 2-(Methylthio)ethanesulfonate; 5,10-Methenyltetrahydromethanopterin; L-Malyl-CoA; 5,10-Methylenetetrahydromethanopterin; 5-Methyl-5,6,7,8-tetrahydromethanopterin; Coenzyme B; 5-Amino-6-(1-D-ribitylamino)uracil; Coenzyme M 7-mercaptoheptanoylthreonine-phosphate heterodisulfide; 3-Sulfopyruvate; D-arabino-Hex-3-ulose 6-phosphate; (2R)-O-Phospho-3-sulfolactate; (2R)-3-Sulfolactate; S-(Hydroxymethyl)glutathione; (R)-(Homo)2-citrate; 2-Oxopimelate; 2-Oxosuberate; 7-Oxoheptanoic acid; 7-Mercaptoheptanoic acid; 7-Mercaptoheptanoylthreonine; (-)-threo-Iso(homo)2-citrate; (R)-(Homo)3-citrate; (-)-threo-Iso(homo)3-citrate; 5-Methyl-H4SPT; Tetrahydrosarcinapterin; Coenzyme F420-3; Coenzyme F420-1; Coenzyme F420-0; 7,8-Didemethyl-8-hydroxy-5-deazariboflavin; (2S)-Lactyl-2-diphospho-5'-guanosine; (2S)-2-Phospholactate; cis-(Homo)2-aconitate; cis-(Homo)3-aconitate; gamma-Glutamyltyramine; (5-Formylfuran-3-yl)methyl phosphate; [5-(Aminomethyl)furan-3-yl]methyl phosphate; [5-(Aminomethyl)furan-3-yl]methyl diphosphate; (4-{4-[2-(gamma-L-Glutamylamino)ethyl]phenoxymethyl}furan-2-yl)methanamine; 5-Amino-5-(4-hydroxybenzyl)-6-(D-ribitylimino)-5,6-dihydrouracil; Dehydro coenzyme F420-0; Enolpyruvoyl-2-diphospho-5'-guanosine

Name of this pathway: Methane metabolism - Halomonas sp. SS10-MC5
KEGG pathway hcam00680
Class: Metabolism > Energy metabolism

Methane is metabolized principally by methanotrophs and methanogens in the global carbon cycle. Methanotrophs consume methane as the only source of carbon, while methanogens produce methane as a metabolic byproduct. Methylotrophs, which are microorganisms that can obtain energy for growth by oxidizing one-carbon compounds, such as methanol and methane, are situated between methanotrophs and methanogens. Methanogens can obtain energy for growth by converting a limited number of substrates to methane under anaerobic conditions. Three types of methanogenic pathways are known: CO2 to methane, methanol to methane, and acetate to methane. Methanogens use 2-mercaptoethanesulfonate (CoM; coenzyme M) as the terminal methyl carrier in methanogenesis and have four enzymes for CoM biosynthesis. Coenzyme B-Coenzyme M heterodisulfide reductase (Hdr), requiring for the final reaction steps of methanogenic pathway, is divided into two types: cytoplasmic HdrABC in most methanogens and membrane-bound HdrED in Methanosarcina species. In methanotrophs and methyltrophs methane is oxidized to form formaldehyde, which is at the diverging point for further oxidation to CO2 for energy source and assimilation for biosynthesis. There are three pathways that convert formaldehyde to C2 or C3 compounds: serine pathway, ribulose monophosphate pathway, and xylulose monophosphate pathway. The first two pathways are found in prokaryotes and the third is found in yeast. As a special case of methylotrophs, various amines can be used as carbon sources in trimethylamine metabolism.

[Modules complete in this genome]
- Serine biosynthesis, glycerate-3P => serine (M00020)

[Related pathways]
- Glycolysis / Gluconeogenesis; Pentose phosphate pathway; Glycine, serine and threonine metabolism; Lysine biosynthesis; Glyoxylate and dicarboxylate metabolism; Other carbon fixation pathways; Riboflavin metabolism; Folate biosynthesis; Nitrogen metabolism; Sulfur metabolism
